# Phosphatidylethanolamine Biosynthesis PE(22:4(7Z,10Z,13Z,16Z)/16:0) (SMP0167083)

Organism: Rattus norvegicus
Category: Metabolite Pathway / Metabolic
Propagated by homology from SMP0015725

## Summary
Phosphatidylethanolamines (PE) are a class of phospholipids that incorporate a phosphoric acid headgroup into a diacylglycerol backbone. They are the second most abundant phospholipid in eukaryotic cell membranes, and contrary to phosphatidylcholine, it is concentrated with phosphatidylserine in the cell membrane's inner leaflet. In Homo sapiens, there exist two phosphatidylethanolamine biosynthesis pathways. In the visualization, all enzymes that are dark green in colour are membrane-localized. The first pathway synthesizes phosphatidylethanolamine from ethanolamine via the Kennedy pathway. First, the cytosol-localized enzyme choline/ethanolamine kinase catalyzes the conversion of choline into phosphocholine. Second, choline-phosphate cytidylyltransferase, localized to the endoplasmic reticulum membrane, catalyzes the conversion of phosphocholine to CDP-choline. Last, choline/ethanolaminephosphotransferase catalyzes phosphatidylcholine biosynthesis from CDP-choline. It requires either magnesium or manganese ions as cofactors. Phosphatidylethanolamine is also synthesized from phosphatidylserine at the mitochondrial inner membrane by phosphatidylserine decarboxylase. Phosphatidylserine, itself, is synthesized using a base-exchange reaction with phosphatidylcholine. This reaction is catalyzed by phosphatidylserine synthase which is located in the endoplasmic reticulum membrane.

## References
PMID 15057822, PMID 15632090, PMID 22673903